One subsystem of Path2Models BMID000000141862, a genome-scale metabolic model of Bacillus thuringiensis subsp. konkukian (strain 97-27): 30 reactions and 57 genes.
The model assigns no subsystems; reactions are grouped by the KEGG pathway of their KEGG reaction, so a group may be only a fragment of its pathway. Arrows are two-way because the pipeline did not curate directions.

reaction | equation | compartment | EC | gene rule | PMID
D-fructose-1,6-bisphosphate D-glyceraldehyde-3-phosphate-lyase (glycerone-phosphate-forming) | D-fructofuranose 1,6-bisphosphate(4-) <-> D-glyceraldehyde 3-phosphate + glycerone phosphate | intracellular | 4.1.2.13 | BT9727_2300 or BT9727_5019 or MetaCyc_GJID_2798_MONOMER or MetaCyc_GJID_2380_MONOMER or MetaCyc_GJID_5110_MONOMER | -
D-glyceraldehyde 3-phosphate:NADP+ oxidoreductase | H2O + NADP(+) + D-glyceraldehyde 3-phosphate <-> 2 H(+) + 3-phospho-D-glycerate + NADPH | intracellular | 1.2.1.9 | BT9727_0757 or MetaCyc_GJID_853_MONOMER | -
2-deoxy-D-ribose-5-phosphate acetaldehyde-lyase (D-glyceraldehyde-3-phosphate-forming) | D-glyceraldehyde 3-phosphate + acetaldehyde <-> 2-deoxy-D-ribofuranose 5-phosphate(2-) | intracellular | 4.1.2.4 | BT9727_1732 or MetaCyc_GJID_1818_MONOMER | -
R02750 | H(+) + 2-deoxy-D-ribofuranose 5-phosphate(2-) + ADP <-> ATP + Deoxyribose | intracellular | 2.7.1.15 | BT9727_0576 | -
2-deoxy-D-ribose 1-phosphate 1,5-phosphomutase | 2-deoxy-alpha-D-ribose 1-phosphate(2-) <-> 2-deoxy-D-ribofuranose 5-phosphate(2-) | intracellular | 5.4.2.7 | BT9727_3828 or MetaCyc_GJID_3901_MONOMER | -
Sedoheptulose-7-phosphate:D-glyceraldehyde-3-phosphate glycolaldehyde transferase | sedoheptulose 7-phosphate(2-) + D-glyceraldehyde 3-phosphate <-> D-xylulose 5-phosphate(2-) + D-ribose 5-phosphate | intracellular | 2.2.1.1 | BT9727_3165 or BT9727_3436 or MetaCyc_GJID_3242_MONOMER or MetaCyc_GJID_3511_MONOMER | -
ATP:D-ribose-5-phosphate diphosphotransferase | H(+) + AMP + 5-phosphoribosyl diphosphate <-> ATP + D-ribose 5-phosphate | intracellular | 2.7.6.1 | BT9727_0045 or MetaCyc_GJID_54_MONOMER | -
D-Ribose 1,5-phosphomutase | alpha-D-ribose 1-phosphate(2-) <-> D-ribose 5-phosphate | intracellular | 5.4.2.2, 5.4.2.7 | BT9727_3828 or BT9727_4631 or MetaCyc_GJID_3901_MONOMER | -
ATP:D-ribose 5-phosphotransferase | H(+) + ADP + D-ribose 5-phosphate <-> ATP + beta-D-ribose | intracellular | 2.7.1.15 | BT9727_0576 | -
D-ribose-5-phosphate aldose-ketose-isomerase | D-ribulose 5-phosphate(2-) <-> D-ribose 5-phosphate | intracellular | 5.3.1.20, 5.3.1.6 | BT9727_2554 or BT9727_5000 or MetaCyc_GJID_2634_MONOMER or MetaCyc_GJID_5091_MONOMER | -
D-Ribulose-5-phosphate 3-epimerase | D-xylulose 5-phosphate(2-) <-> D-ribulose 5-phosphate(2-) | intracellular | 5.1.3.1 | BT9727_3601 or MetaCyc_GJID_3675_MONOMER | -
6-phospho-D-gluconate:NADP+ 2-oxidoreductase (decarboxylating) | CO(2) + D-ribulose 5-phosphate(2-) + NADPH <-> 6-phosphonatooxy-D-gluconate + NADP(+) | intracellular | 1.1.1.-, 1.1.1.44 | BT9727_0159 or BT9727_3164 or MetaCyc_GJID_194_MONOMER | -
6-Phospho-D-glucono-1,5-lactone lactonohydrolase | H2O + 6-O-phosphono-D-glucono-1,5-lactone <-> H(+) + 6-phosphonatooxy-D-gluconate | intracellular | 3.1.1.31 | BT9727_3160 | -
ATP:D-Gluconate 6-phosphotransferase | H(+) + 6-phosphonatooxy-D-gluconate + ADP <-> ATP + D-gluconate | intracellular | 2.7.1.12 | BT9727_0157 or BT9727_2056 or BT9727_2057 or BT9727_3161 or MetaCyc_GJID_192_MONOMER or MetaCyc_GJID_2138_MONOMER or MetaCyc_GJID_2139_MONOMER or MetaCyc_GJID_3238_MONOMER | -
D-gluconate:NADP+ 2-oxidoreductase | H(+) + 2-dehydro-D-gluconate + NADPH <-> D-gluconate + NADP(+) | intracellular | 1.1.1.215 | BT9727_4613 or MetaCyc_GJID_4705_MONOMER | -
D-Gluconate:(acceptor) 2-oxidoreductase | H(+) + D-gluconate + FAD <-> H(+) + FADH2 + 2-dehydro-D-gluconate | intracellular | 1.1.99.3 | BT9727_4613 | -
D-Glucono-1,5-lactone lactonohydrolase | H2O + D-glucono-1,5-lactone <-> H(+) + D-gluconate | intracellular | 3.1.1.17 | - | -
D-glucose-6-phosphate:NADP+ 1-oxidoreductase | H(+) + 6-O-phosphono-D-glucono-1,5-lactone + NADPH <-> NADP(+) + beta-D-glucose 6-phosphate(2-) | intracellular | 1.1.1.49 | BT9727_3166 or MetaCyc_GJID_3243_MONOMER | -
alpha-D-Glucose 6-phosphate ketol-isomerase | alpha-D-glucose 6-phosphate(2-) <-> beta-D-glucose 6-phosphate(2-) | intracellular | 5.1.3.15, 5.3.1.9 | BT9727_4607 | -
beta-D-Glucose:NADP+ 1-oxoreductase | H(+) + D-glucono-1,5-lactone + NADPH <-> beta-D-glucose + NADP(+) | intracellular | 1.1.1.119, 1.1.1.47 | BT9727_4448 or MetaCyc_GJID_4518_MONOMER | -
beta-D-Glucose:NAD+ 1-oxoreductase | H(+) + NADH(2-) + D-glucono-1,5-lactone <-> beta-D-glucose + NAD(+) | intracellular | 1.1.1.118, 1.1.1.47 | BT9727_4448 | -
beta-D-Glucose:oxygen 1-oxidoreductase | beta-D-glucose + dioxygen <-> hydrogen peroxide + D-glucono-1,5-lactone | intracellular | 1.1.3.4, 1.1.3.5 | BT9727_4448 | -
D-Fructose 6-phosphate:D-glyceraldehyde-3-phosphate glycolaldehyde transferase | D-xylulose 5-phosphate(2-) + D-erythrose 4-phosphate(2-) <-> D-glyceraldehyde 3-phosphate + beta-D-fructofuranose 6-phosphate(2-) | intracellular | 2.2.1.1 | BT9727_3165 or BT9727_3436 or MetaCyc_GJID_3242_MONOMER or MetaCyc_GJID_3511_MONOMER | -
sedoheptulose-7-phosphate:D-glyceraldehyde-3-phosphate glyceronetransferase | D-erythrose 4-phosphate(2-) + beta-D-fructofuranose 6-phosphate(2-) <-> sedoheptulose 7-phosphate(2-) + D-glyceraldehyde 3-phosphate | intracellular | 2.2.1.2 | BT9727_0581 or BT9727_3163 or MetaCyc_GJID_656_MONOMER or MetaCyc_GJID_3240_MONOMER | -
D-Xylulose 5-phosphate D-glyceraldehyde-3-phosphate-lyase (adding phosphate; acetyl-phosphate-forming) | H2O + acetyl phosphate(2-) + D-glyceraldehyde 3-phosphate <-> D-xylulose 5-phosphate(2-) + phosphate | intracellular | 4.1.2.22, 4.1.2.9 | - | -
ATP:D-fructose-6-phosphate 1-phosphotransferase | H(+) + D-fructofuranose 1,6-bisphosphate(4-) + ADP <-> ATP + beta-D-fructofuranose 6-phosphate(2-) | intracellular | 2.7.1.11 | BT9727_4328 or BT9727_4671 or BT9727_5017 or MetaCyc_GJID_4399_MONOMER | -
D-Fructose-1,6-bisphosphate 1-phosphohydrolase | H2O + D-fructofuranose 1,6-bisphosphate(4-) <-> beta-D-fructofuranose 6-phosphate(2-) + phosphate | intracellular | 3.1.3.11 | BT9727_4671 or BT9727_5017 or BT9727_4328 or MetaCyc_GJID_4762_MONOMER or MetaCyc_GJID_5108_MONOMER | -
alpha-D-Glucose 6-phosphate ketol-isomerase | beta-D-fructofuranose 6-phosphate(2-) <-> alpha-D-glucose 6-phosphate(2-) | intracellular | 5.3.1.9 | BT9727_4607 or MetaCyc_GJID_4699_MONOMER | -
ADP:D-fructose-6-phosphate 1-phosphotransferase | H(+) + AMP + D-fructofuranose 1,6-bisphosphate(4-) <-> ADP + beta-D-fructofuranose 6-phosphate(2-) | intracellular | 2.7.1.146 | BT9727_4328 or BT9727_4671 or BT9727_5017 | -
ATP:2-dehydro-3-deoxy-D-gluconate 6-phosphotransferase | H(+) + 2-dehydro-3-deoxy-6-phosphonato-D-gluconate(3-) + ADP <-> ATP + 2-dehydro-3-deoxy-D-gluconate | intracellular | 2.7.1.45 | BT9727_4577 or MetaCyc_GJID_4645_MONOMER | -

Genes: BT9727_2300, BT9727_5019, MetaCyc_GJID_2798_MONOMER, MetaCyc_GJID_2380_MONOMER, MetaCyc_GJID_5110_MONOMER, BT9727_4328, BT9727_4671, BT9727_5017, MetaCyc_GJID_4399_MONOMER, MetaCyc_GJID_4762_MONOMER, MetaCyc_GJID_5108_MONOMER, BT9727_4607, MetaCyc_GJID_4699_MONOMER, BT9727_0757, MetaCyc_GJID_853_MONOMER, BT9727_0576, BT9727_3828, MetaCyc_GJID_3901_MONOMER, BT9727_1732, MetaCyc_GJID_1818_MONOMER, BT9727_0045, MetaCyc_GJID_54_MONOMER, BT9727_4631, BT9727_3165, BT9727_3436, MetaCyc_GJID_3242_MONOMER, MetaCyc_GJID_3511_MONOMER, BT9727_2554, BT9727_5000, MetaCyc_GJID_2634_MONOMER, MetaCyc_GJID_5091_MONOMER, BT9727_3601, MetaCyc_GJID_3675_MONOMER, BT9727_0159, BT9727_3164, MetaCyc_GJID_194_MONOMER, BT9727_3160, BT9727_3166, MetaCyc_GJID_3243_MONOMER, BT9727_4577, MetaCyc_GJID_4645_MONOMER, BT9727_0157, BT9727_2056, BT9727_2057, BT9727_3161, MetaCyc_GJID_192_MONOMER, MetaCyc_GJID_2138_MONOMER, MetaCyc_GJID_2139_MONOMER, MetaCyc_GJID_3238_MONOMER, BT9727_4448, MetaCyc_GJID_4518_MONOMER, BT9727_0581, BT9727_3163, MetaCyc_GJID_656_MONOMER, MetaCyc_GJID_3240_MONOMER, BT9727_4613, MetaCyc_GJID_4705_MONOMER

Subsystem: Pentose phosphate pathway